One subsystem of ecModel_batch (SysBioChalmers/EnzymeConstrained_humanModels), a genome-scale metabolic model of Homo sapiens: 14 reactions and 12 genes.

reaction | equation | compartment | EC | gene rule | PMID
(No1) | LacCer pool [cytosol] + UDP-galactose [cytosol] + 4444.44 prot_Q9NPC4 [extracellular] → globotriaosylceramide [cytosol] + H+ [cytosol] + UDP [cytosol] | several | - | A4GALT | -
(No1) | globotriaosylceramide [cytosol] + H2O [cytosol] + 2.7778e-11 prot_P06280 [extracellular] → galactose [cytosol] + LacCer pool [cytosol] | several | - | GLA | -
(arm) | globoside + H2O → pmet_HMR_0807 | cytosol | - | HEXB or HEXD or HEXA | -
(No1) | 2.0032e-07 prot_P07686 [extracellular] + pmet_HMR_0807 [cytosol] → globotriaosylceramide [cytosol] + N-acetylgalactosamine [cytosol] | several | - | HEXB | -
(No2) | 2.0032e-07 prot_Q8WVB3 [extracellular] + pmet_HMR_0807 [cytosol] → globotriaosylceramide [cytosol] + N-acetylgalactosamine [cytosol] | several | - | HEXD | -
(No3) | 2.0032e-07 prot_P06865 [extracellular] + pmet_HMR_0807 [cytosol] → globotriaosylceramide [cytosol] + N-acetylgalactosamine [cytosol] | several | - | HEXA | -
(No1) | globoside [cytosol] + UDP-galactose [cytosol] + 5.4616e-08 prot_Q9Y2C3 [extracellular] → galactosylgloboside [cytosol] + H+ [cytosol] + UDP [cytosol] | several | - | B3GALT5 | -
(arm) | CMP-N-acetylneuraminate + galactosylgloboside → pmet_HMR_0812 | cytosol | - | ST3GAL1 or ST3GAL4 or ST3GAL2 | -
(No1) | 8.6806e-06 prot_Q11201 [extracellular] + pmet_HMR_0812 [cytosol] → CMP [cytosol] + monosialylgalactosylgloboside [cytosol] | several | - | ST3GAL1 | -
(No1) | monosialylgalactosylgloboside [cytosol] + UDP-N-acetyl-D-galactosamine [cytosol] + 0.016033 prot_Q92185 [extracellular] → H+ [cytosol] + UDP [cytosol] + V3(NeuAc)2-Gb5Cer [cytosol] | several | - | ST8SIA1 | -
(No2) | 0.00047081 prot_Q11206 [extracellular] + pmet_HMR_0812 [cytosol] → CMP [cytosol] + monosialylgalactosylgloboside [cytosol] | several | - | ST3GAL4 | -
(No3) | 8.6806e-06 prot_Q16842 [extracellular] + pmet_HMR_0812 [cytosol] → CMP [cytosol] + monosialylgalactosylgloboside [cytosol] | several | - | ST3GAL2 | -
(No1) | globoside [cytosol] + UDP-N-acetyl-D-galactosamine [cytosol] + 8.0051e-05 prot_Q8N5D6 [extracellular] → H+ [cytosol] + IV3GalNAca-Gb4Cer [cytosol] + UDP [cytosol] | several | - | GBGT1 | -
(No1) | H2O [cytosol] + IV3GalNAca-Gb4Cer [cytosol] + 1.7042e-05 prot_P17050 [extracellular] → globoside [cytosol] + N-acetylgalactosamine [cytosol] | several | - | NAGA | -

Subsystem: Glycosphingolipid biosynthesis-globo series